A KEGG organism pathway
Organism: Mesorhizobium amorphae (Prokaryotes > Bacteria > Alphaproteobacteria > Mesorhizobium) (part 1 of 2)
Genes are placed on KEGG's reference pathway by orthology. The organism may not use every step.

[Reaction sequence 1 (genes listed for only part of it)]
1) GTP => Formamidopyrimidine nucleoside triphosphate. GTP + H2O <=> Formamidopyrimidine nucleoside triphosphate (R00428, EC 3.5.4.16). Catalysed by GTP cyclohydrolase IA: A6B35_20880.
2) Formamidopyrimidine nucleoside triphosphate => 2,5-Diaminopyrimidine nucleoside triphosphate. Formamidopyrimidine nucleoside triphosphate + H2O <=> 2,5-Diaminopyrimidine nucleoside triphosphate + Formate (R05046, EC 3.5.4.16). Catalysed by GTP cyclohydrolase IA: A6B35_20880.
3) 2,5-Diaminopyrimidine nucleoside triphosphate <=> 2,5-Diamino-6-(5'-triphosphoryl-3',4'-trihydroxy-2'-oxopentyl)-amino-4-oxopyrimidine (R05048, EC 3.5.4.16). Catalysed by GTP cyclohydrolase IA: A6B35_20880.
4) 2,5-Diamino-6-(5'-triphosphoryl-3',4'-trihydroxy-2'-oxopentyl)-amino-4-oxopyrimidine => 7,8-Dihydroneopterin 3'-triphosphate. 7,8-Dihydroneopterin 3'-triphosphate + H2O <=> 2,5-Diamino-6-(5'-triphosphoryl-3',4'-trihydroxy-2'-oxopentyl)-amino-4-oxopyrimidine (R04639, EC 3.5.4.16). Catalysed by GTP cyclohydrolase IA: A6B35_20880.
5) 7,8-Dihydroneopterin 3'-triphosphate => Dihydroneopterin phosphate. Reaction R04638. No gene is listed for this step.
6) Dihydroneopterin phosphate => 7,8-Dihydroneopterin. Reaction R04621. No gene is listed for this step.
Alternative to steps 5-6: 7,8-Dihydroneopterin 3'-triphosphate => 7,8-Dihydroneopterin. 7,8-Dihydroneopterin 3'-triphosphate + 3 H2O <=> 7,8-Dihydroneopterin + 3 Orthophosphate (R04620, EC 3.1.3.1). Catalysed by alkaline phosphatase D: A6B35_02705.
7) 7,8-Dihydroneopterin => 6-(Hydroxymethyl)-7,8-dihydropterin. 7,8-Dihydroneopterin <=> Glycolaldehyde + 6-(Hydroxymethyl)-7,8-dihydropterin (R03504, EC 4.1.2.25). Catalysed by 7,8-dihydroneopterin aldolase/epimerase/oxygenase: A6B35_18175.
8) 6-(Hydroxymethyl)-7,8-dihydropterin => 6-Hydroxymethyl-7,8-dihydropterin diphosphate. ATP + 6-(Hydroxymethyl)-7,8-dihydropterin <=> AMP + 6-Hydroxymethyl-7,8-dihydropterin diphosphate (R03503, EC 2.7.6.3). Catalysed by 2-amino-4-hydroxy-6-hydroxymethyldihydropteridine diphosphokinase: A6B35_18180.
9) From the product of step 7: 6-(Hydroxymethyl)-7,8-dihydropterin => Dihydropteroate. 6-(Hydroxymethyl)-7,8-dihydropterin + 4-Aminobenzoate <=> Dihydropteroate + H2O (R03066, EC 2.5.1.15). Catalysed by dihydropteroate synthase: A6B35_18170.
10) From the product of step 8: 6-Hydroxymethyl-7,8-dihydropterin diphosphate => Dihydropteroate. 6-Hydroxymethyl-7,8-dihydropterin diphosphate + 4-Aminobenzoate <=> Diphosphate + Dihydropteroate (R03067, EC 2.5.1.15). Catalysed by dihydropteroate synthase: A6B35_18170.
11) Dihydropteroate => Dihydrofolate. ATP + Dihydropteroate + L-Glutamate <=> ADP + Orthophosphate + Dihydrofolate (R02237, EC 6.3.2.12, 6.3.2.17). Catalysed by dihydrofolate synthase / folylpolyglutamate synthase: A6B35_04905.
12) Dihydrofolate <=> Tetrahydrofolate. Tetrahydrofolate + NAD+ <=> Dihydrofolate + NADH + H+ (R00936, EC 1.5.1.3). Catalysed by dihydrofolate reductase: A6B35_22640. Alternatively: Tetrahydrofolate + NADP+ <=> Dihydrofolate + NADPH + H+ (R00939, EC 1.5.1.3). Catalysed by dihydrofolate reductase: A6B35_22640.

[Reaction sequence 2]
1) L-Aspartate => Iminoaspartate. L-Aspartate + Oxygen <=> Iminoaspartate + Hydrogen peroxide (R00481, EC 1.4.3.16). Catalysed by L-aspartate oxidase: A6B35_09200, A6B35_30435. Alternatively: L-Aspartate + NAD+ <=> Iminoaspartate + NADH + H+ (R07410, EC 1.4.1.21). Catalysed by aspartate dehydrogenase: A6B35_33435. Alternatively: L-Aspartate + NADP+ <=> Iminoaspartate + NADPH + H+ (R07407, EC 1.4.1.21). Catalysed by aspartate dehydrogenase: A6B35_33435.
2) Iminoaspartate => Quinolinate. Quinolinate + 2 H2O + Orthophosphate <=> Iminoaspartate + Glycerone phosphate (R04292, EC 2.5.1.72). Catalysed by quinolinate synthase: A6B35_09205, A6B35_30430.
3) Quinolinate => Nicotinate D-ribonucleotide. Nicotinate D-ribonucleotide + Diphosphate + CO2 <=> Quinolinate + 5-Phospho-alpha-D-ribose 1-diphosphate (R03348, EC 2.4.2.19). Catalysed by nicotinate-nucleotide pyrophosphorylase (carboxylating): A6B35_09195, A6B35_30440.
4) Nicotinate D-ribonucleotide => Deamino-NAD+. ATP + Nicotinate D-ribonucleotide <=> Diphosphate + Deamino-NAD+ (R03005, EC 2.7.7.18). Catalysed by nicotinate-nucleotide adenylyltransferase: A6B35_02330.
5) Deamino-NAD+ => NAD+. ATP + Deamino-NAD+ + Ammonia <=> AMP + Diphosphate + NAD+ (R00189, EC 6.3.1.5). Catalysed by NAD+ synthase: A6B35_20510.

[Reaction sequence 3]
1) UMP <=> UDP. ATP + UMP <=> ADP + UDP (R00158, EC 2.7.4.22). Catalysed by uridylate kinase: pyrH (A6B35_18780).
2) UDP <=> UTP. ATP + UDP <=> ADP + UTP (R00156, EC 2.7.4.6). Catalysed by nucleoside-diphosphate kinase: ndk (A6B35_13685).
3) UTP => CTP. ATP + UTP + Ammonia <=> ADP + Orthophosphate + CTP (R00571, EC 6.3.4.2). Catalysed by CTP synthase: A6B35_18905. Alternatively: ATP + UTP + L-Glutamine + H2O <=> ADP + Orthophosphate + CTP + L-Glutamate (R00573, EC 6.3.4.2). Catalysed by CTP synthase: A6B35_18905.
4) CTP <=> CDP. ATP + CDP <=> ADP + CTP (R00570, EC 2.7.4.6). Catalysed by nucleoside-diphosphate kinase: ndk.

[Reaction sequence 4]
1) L-Valine <=> 3-Methyl-2-oxobutanoic acid. L-Valine + 2-Oxoglutarate <=> 3-Methyl-2-oxobutanoic acid + L-Glutamate (R01214, EC 2.6.1.42). Catalysed by branched-chain amino acid aminotransferase: A6B35_12470, A6B35_26300.
2) 3-Methyl-2-oxobutanoic acid => 2-Dehydropantoate. 5,10-Methylenetetrahydrofolate + 3-Methyl-2-oxobutanoic acid + H2O <=> Tetrahydrofolate + 2-Dehydropantoate (R01226, EC 2.1.2.11). Catalysed by 3-methyl-2-oxobutanoate hydroxymethyltransferase: A6B35_05095, A6B35_14780, A6B35_20230, A6B35_26415, A6B35_30420, A6B35_31405.
3) 2-Dehydropantoate => (R)-Pantoate. (R)-Pantoate + NADP+ <=> 2-Dehydropantoate + NADPH + H+ (R02472, EC 1.1.1.169). Catalysed by 2-dehydropantoate 2-reductase: A6B35_04585, A6B35_11425.
4) New starting compound: L-Aspartate => beta-Alanine. L-Aspartate <=> beta-Alanine + CO2 (R00489, EC 4.1.1.11). Catalysed by aspartate 1-decarboxylase: A6B35_30470.
5) (R)-Pantoate + beta-Alanine => Pantothenate. ATP + (R)-Pantoate + beta-Alanine <=> AMP + Diphosphate + Pantothenate (R02473, EC 6.3.2.1). Catalysed by pantoate--beta-alanine ligase: A6B35_20235, A6B35_31385.

[Reaction sequence 5]
1) Pantothenate => D-4'-Phosphopantothenate. ATP + Pantothenate <=> ADP + D-4'-Phosphopantothenate (R03018, EC 2.7.1.33). Catalysed by type I pantothenate kinase: A6B35_05025.
2) D-4'-Phosphopantothenate => (R)-4'-Phosphopantothenoyl-L-cysteine. CTP + D-4'-Phosphopantothenate + L-Cysteine <=> CMP + Diphosphate + (R)-4'-Phosphopantothenoyl-L-cysteine (R04231, EC 6.3.2.5). Catalysed by phosphopantothenoylcysteine decarboxylase / phosphopantothenate---cysteine ligase: A6B35_28305.
3) (R)-4'-Phosphopantothenoyl-L-cysteine => Pantetheine 4'-phosphate. (R)-4'-Phosphopantothenoyl-L-cysteine <=> Pantetheine 4'-phosphate + CO2 (R03269, EC 4.1.1.36). Catalysed by phosphopantothenoylcysteine decarboxylase / phosphopantothenate---cysteine ligase: A6B35_28305.
4) Pantetheine 4'-phosphate => Dephospho-CoA. ATP + Pantetheine 4'-phosphate <=> Diphosphate + Dephospho-CoA (R03035, EC 2.7.7.3). Catalysed by pantetheine-phosphate adenylyltransferase: A6B35_18405.
5) Dephospho-CoA => CoA. ATP + Dephospho-CoA <=> ADP + CoA (R00130, EC 2.7.1.24). Catalysed by dephospho-CoA kinase: A6B35_03865.

[Reaction sequence 6]
1) Pimeloyl-[acyl-carrier protein] => 8-Amino-7-oxononanoate. Pimeloyl-[acyl-carrier protein] + L-Alanine <=> 8-Amino-7-oxononanoate + Acyl-carrier protein + CO2 (R10124, EC 2.3.1.47). Catalysed by 8-amino-7-oxononanoate synthase: A6B35_30450.
2) New starting compound: Pimeloyl-CoA => 8-Amino-7-oxononanoate. Pimeloyl-CoA + L-Alanine <=> 8-Amino-7-oxononanoate + CoA + CO2 (R03210, EC 2.3.1.47). Catalysed by 8-amino-7-oxononanoate synthase: A6B35_30450.
3) 8-Amino-7-oxononanoate => 7,8-Diaminononanoate. S-Adenosyl-L-methionine + 8-Amino-7-oxononanoate <=> S-Adenosyl-4-methylthio-2-oxobutanoate + 7,8-Diaminononanoate (R03231, EC 2.6.1.62). Catalysed by adenosylmethionine---8-amino-7-oxononanoate aminotransferase: A6B35_30460.
4) 7,8-Diaminononanoate => Dethiobiotin. ATP + 7,8-Diaminononanoate + CO2 <=> ADP + Orthophosphate + Dethiobiotin (R03182, EC 6.3.3.3). Catalysed by dethiobiotin synthetase: A6B35_30455.
5) Dethiobiotin => Biotin. Dethiobiotin + Sulfur donor + 2 S-Adenosyl-L-methionine + 2 e- + 2 H+ <=> Biotin + 2 L-Methionine + 2 5'-Deoxyadenosine (R01078, EC 2.8.1.6). Catalysed by biotin synthase: A6B35_30445.

[Reaction sequence 7]
1) GTP => (8S)-3',8-Cyclo-7,8-dihydroguanosine 5'-triphosphate. GTP + S-Adenosyl-L-methionine + Reduced acceptor <=> (8S)-3',8-Cyclo-7,8-dihydroguanosine 5'-triphosphate + 5'-Deoxyadenosine + L-Methionine + Acceptor (R09394, EC 4.1.99.22). Catalysed by GTP 3',8-cyclase: A6B35_19030.
2) (8S)-3',8-Cyclo-7,8-dihydroguanosine 5'-triphosphate => Precursor Z. (8S)-3',8-Cyclo-7,8-dihydroguanosine 5'-triphosphate + H2O <=> Precursor Z + Diphosphate (R11372, EC 4.6.1.17). Catalysed by cyclic pyranopterin monophosphate synthase: moaC (A6B35_18870).
3) Precursor Z => Molybdopterin. Precursor Z + 2 Thiocarboxy-[sulfur-carrier protein] <=> Molybdopterin + 2 Sulfur-carrier protein (R09395, EC 2.8.1.12). Catalysed by molybdopterin synthase catalytic subunit: A6B35_13670.
4) Molybdopterin => Adenylated molybdopterin. ATP + Molybdopterin <=> Diphosphate + Adenylated molybdopterin (R09726, EC 2.7.7.75). Catalysed by molybdopterin adenylyltransferase: A6B35_11555.
5) Adenylated molybdopterin => Molybdoenzyme molybdenum cofactor. Adenylated molybdopterin + Molybdate <=> Molybdoenzyme molybdenum cofactor + AMP + H2O (R09735, EC 2.10.1.1). Catalysed by molybdopterin molybdotransferase: A6B35_18865, A6B35_30845.

[Reaction sequence 8]
1) IMP => N6-(1,2-Dicarboxyethyl)-AMP. GTP + IMP + L-Aspartate <=> GDP + Orthophosphate + N6-(1,2-Dicarboxyethyl)-AMP (R01135, EC 6.3.4.4). Catalysed by adenylosuccinate synthase: A6B35_01830.
2) N6-(1,2-Dicarboxyethyl)-AMP => AMP. N6-(1,2-Dicarboxyethyl)-AMP <=> Fumarate + AMP (R01083, EC 4.3.2.2). Catalysed by adenylosuccinate lyase: A6B35_17905.
3) AMP => ADP. ATP + AMP <=> 2 ADP (R00127, EC 2.7.4.3). Catalysed by adenylate kinase: A6B35_19730.
4) ADP => ATP. ATP + NDP <=> ADP + Nucleoside triphosphate (R00331, EC 2.7.4.6). Catalysed by nucleoside-diphosphate kinase: ndk.

[Reaction sequence 9]
1) Tetrahydrofolate => 5,10-Methylenetetrahydrofolate. 5,10-Methylenetetrahydrofolate + Glycine + H2O <=> Tetrahydrofolate + L-Serine (R00945, EC 2.1.2.1). Catalysed by glycine hydroxymethyltransferase: A6B35_15655, glyA (A6B35_17145), glyA (A6B35_30985).
2) 5,10-Methylenetetrahydrofolate <=> 5,10-Methenyltetrahydrofolate. 5,10-Methylenetetrahydrofolate + NADP+ <=> 5,10-Methenyltetrahydrofolate + NADPH (R01220, EC 1.5.1.5). Catalysed by methylenetetrahydrofolate dehydrogenase (NADP+) / methenyltetrahydrofolate cyclohydrolase: A6B35_09070, A6B35_09385.
3) 5,10-Methenyltetrahydrofolate <=> 10-Formyltetrahydrofolate. 5,10-Methenyltetrahydrofolate + H2O <=> 10-Formyltetrahydrofolate + H+ (R01655, EC 3.5.4.9). Catalysed by methylenetetrahydrofolate dehydrogenase (NADP+) / methenyltetrahydrofolate cyclohydrolase: A6B35_09070, A6B35_09385.
4) 10-Formyltetrahydrofolate => Tetrahydrofolate. Tetrahydrofolate + Formate + ATP <=> ADP + Orthophosphate + 10-Formyltetrahydrofolate (R00943, EC 6.3.4.3). Catalysed by formate--tetrahydrofolate ligase: A6B35_26725.

[Reaction sequence 10]
1) Octanoyl-[acp] => [Lipoyl-carrier protein E2]-N6-octanoyl-L-lysine. Octanoyl-[acp] + Lipoyl-carrier protein E2 <=> [Lipoyl-carrier protein E2]-N6-octanoyl-L-lysine + Acyl-carrier protein (R12427, EC 2.3.1.181). Catalysed by lipoyl(octanoyl) transferase: A6B35_22135.
2) [Lipoyl-carrier protein E2]-N6-octanoyl-L-lysine => Enzyme N6-(dihydrolipoyl)lysine. [Lipoyl-carrier protein E2]-N6-octanoyl-L-lysine + [Fe-S] cluster scaffold protein carrying a [4Fe-4S]2+ cluster + 2 S-Adenosyl-L-methionine + 2 Reduced [2Fe-2S] ferredoxin + 8 H+ <=> Enzyme N6-(dihydrolipoyl)lysine + [Fe-S] cluster scaffold protein + 2 Hydrogen sulfide + 4 Fe2+ + 2 L-Methionine + 2 5'-Deoxyadenosine + 2 Oxidized [2Fe-2S] ferredoxin (R12423, EC 2.8.1.8). Catalysed by lipoyl synthase: A6B35_19470.
3) From the substrate of step 1: Octanoyl-[acp] => [Glycine cleavage system H]-N6-octanoyl-L-lysine. Octanoyl-[acp] + Glycine cleavage system H <=> [Glycine cleavage system H]-N6-octanoyl-L-lysine + Acyl-carrier protein (R12428, EC 2.3.1.181). Catalysed by lipoyl(octanoyl) transferase: A6B35_22135.
4) [Glycine cleavage system H]-N6-octanoyl-L-lysine => Dihydrolipoylprotein. [Glycine cleavage system H]-N6-octanoyl-L-lysine + [Fe-S] cluster scaffold protein carrying a [4Fe-4S]2+ cluster + 2 S-Adenosyl-L-methionine + 2 Reduced [2Fe-2S] ferredoxin + 8 H+ <=> Dihydrolipoylprotein + [Fe-S] cluster scaffold protein + 2 Hydrogen sulfide + 4 Fe2+ + 2 L-Methionine + 2 5'-Deoxyadenosine + 2 Oxidized [2Fe-2S] ferredoxin (R12424, EC 2.8.1.8). Catalysed by lipoyl synthase: A6B35_19470.

[Reaction sequence 11]
1) L-Glutamate => gamma-L-Glutamyl-L-cysteine. ATP + L-Glutamate + L-Cysteine <=> ADP + Orthophosphate + gamma-L-Glutamyl-L-cysteine (R00894, EC 6.3.2.2). Catalysed by glutamate---cysteine ligase: A6B35_09325.
2) gamma-L-Glutamyl-L-cysteine => Glutathione. ATP + gamma-L-Glutamyl-L-cysteine + Glycine <=> ADP + Orthophosphate + Glutathione (R00497, EC 6.3.2.3). Catalysed by glutathione synthase: A6B35_04200, A6B35_09445.

[Reaction sequence 12]
1) Uroporphyrinogen III => Precorrin 2. 2 S-Adenosyl-L-methionine + Uroporphyrinogen III <=> 2 S-Adenosyl-L-homocysteine + Precorrin 2 (R03194, EC 2.1.1.107). Catalysed by uroporphyrin-III C-methyltransferase / precorrin-2 dehydrogenase / sirohydrochlorin ferrochelatase: A6B35_28955; uroporphyrin-III C-methyltransferase: A6B35_22315.
2) Precorrin 2 => Precorrin 3A. S-Adenosyl-L-methionine + Precorrin 2 <=> S-Adenosyl-L-homocysteine + Precorrin 3A + H+ (R03948, EC 2.1.1.130). Catalysed by precorrin-2/cobalt-factor-2 C20-methyltransferase: A6B35_22285.
3) Precorrin 3A => Precorrin 3B. Precorrin 3A + Oxygen + NADH + H+ <=> Precorrin 3B + NAD+ + H2O (R05217, EC 1.14.13.83). Catalysed by precorrin-3B synthase: A6B35_22275.
4) Precorrin 3B => Precorrin 4. S-Adenosyl-L-methionine + Precorrin 3B <=> S-Adenosyl-L-homocysteine + Precorrin 4 (R05180, EC 2.1.1.131). Catalysed by precorrin-3B C17-methyltransferase / cobalt-factor III methyltransferase: A6B35_22290.
5) Precorrin 4 => Precorrin 5. S-Adenosyl-L-methionine + Precorrin 4 <=> S-Adenosyl-L-homocysteine + Precorrin 5 (R05181, EC 2.1.1.133). Catalysed by precorrin-4/cobalt-precorrin-4 C11-methyltransferase: A6B35_22310.
6) Precorrin 5 => Precorrin 6X. Precorrin 6X + Acetate + S-Adenosyl-L-homocysteine <=> Precorrin 5 + S-Adenosyl-L-methionine + H2O (R05219, EC 2.1.1.152). Catalysed by precorrin-6A synthase: A6B35_22645.
7) Precorrin 6X => Precorrin 6Y. Precorrin 6Y + NADP+ <=> Precorrin 6X + NADPH + H+ (R05150, EC 1.3.1.54). Catalysed by precorrin-6A/cobalt-precorrin-6A reductase: A6B35_22295.
8) Precorrin 6Y => Precorrin 8X. 2 S-Adenosyl-L-methionine + Precorrin 6Y <=> 2 S-Adenosyl-L-homocysteine + Precorrin 8X + CO2 (R05149, EC 2.1.1.132). Catalysed by precorrin-6B C5,15-methyltransferase / cobalt-precorrin-6B C5,C15-methyltransferase: A6B35_22300.
9) Precorrin 8X <=> Hydrogenobyrinate (R05177, EC 5.4.99.61). Catalysed by precorrin-8X/cobalt-precorrin-8 methylmutase: cobH (A6B35_22280).
10) Hydrogenobyrinate => Hydrogenobyrinate a,c diamide. Hydrogenobyrinate + 2 L-Glutamine + 2 ATP + 2 H2O <=> Hydrogenobyrinate a,c diamide + 2 Orthophosphate + 2 L-Glutamate + 2 ADP (R05224, EC 6.3.5.9). Catalysed by cobyrinic acid a,c-diamide synthase: A6B35_22320.
11) Hydrogenobyrinate a,c diamide => Cob(II)yrinate a,c diamide. Hydrogenobyrinate a,c diamide + Cobalt ion + ATP + H2O <=> Cob(II)yrinate a,c diamide + Orthophosphate + ADP + H+ (R05227, EC 6.6.1.2). Catalysed by cobaltochelatase CobS: A6B35_00765; cobaltochelatase CobT: A6B35_00760.

[Reaction sequence 13 (genes listed for only part of it)]
1) Uroporphyrinogen III => Precorrin 2. Reaction R03194 (A6B35_28955, A6B35_22315), as in step 1 of reaction sequence 12.
2) Precorrin 2 => Sirohydrochlorin. Precorrin 2 + NAD+ <=> Sirohydrochlorin + NADH + H+ (R03947, EC 1.3.1.76). Catalysed by uroporphyrin-III C-methyltransferase / precorrin-2 dehydrogenase / sirohydrochlorin ferrochelatase: A6B35_28955.
3) Sirohydrochlorin => Cobalt-sirohydrochlorin. Reaction R05807. No gene is listed for this step.
4) Cobalt-sirohydrochlorin => Cobalt-factor III. Cobalt-sirohydrochlorin + S-Adenosyl-L-methionine <=> Cobalt-factor III + S-Adenosyl-L-homocysteine (R05808, EC 2.1.1.151). Catalysed by precorrin-2/cobalt-factor-2 C20-methyltransferase: A6B35_22285.
5) Cobalt-factor III => Cobalt-precorrin 4. S-Adenosyl-L-methionine + Cobalt-factor III + Reduced acceptor <=> S-Adenosyl-L-homocysteine + Cobalt-precorrin 4 + Acceptor (R11580, EC 2.1.1.272). Catalysed by precorrin-3B C17-methyltransferase / cobalt-factor III methyltransferase: A6B35_22290.
6) Cobalt-precorrin 4 => Cobalt-precorrin 5A. Cobalt-precorrin 4 + S-Adenosyl-L-methionine <=> Cobalt-precorrin 5A + S-Adenosyl-L-homocysteine (R05810, EC 2.1.1.271). Catalysed by precorrin-4/cobalt-precorrin-4 C11-methyltransferase: A6B35_22310.
7) Cobalt-precorrin 5A => Cobalt-precorrin 5B. Cobalt-precorrin 5A + H2O <=> Cobalt-precorrin 5B + Acetaldehyde (R07772, EC 3.7.1.12). Catalysed by cobalt-precorrin 5A hydrolase: A6B35_22305.
8) Cobalt-precorrin 5B => Cobalt-precorrin 6. Reaction R07773. No gene is listed for this step.
9) Cobalt-precorrin 6 => Cobalt-dihydro-precorrin 6. Cobalt-precorrin 6 + NADH + H+ <=> Cobalt-dihydro-precorrin 6 + NAD+ (R05812, EC 1.3.1.106). Catalysed by precorrin-6A/cobalt-precorrin-6A reductase: A6B35_22295.
10) Cobalt-dihydro-precorrin 6 => Cobalt-precorrin 7. Cobalt-dihydro-precorrin 6 + S-Adenosyl-L-methionine <=> Cobalt-precorrin 7 + S-Adenosyl-L-homocysteine + CO2 (R07774, EC 2.1.1.196). Catalysed by precorrin-6B C5,15-methyltransferase / cobalt-precorrin-6B C5,C15-methyltransferase: A6B35_22300.
11) Cobalt-precorrin 7 => Cobalt-precorrin 8. Cobalt-precorrin 7 + S-Adenosyl-L-methionine <=> Cobalt-precorrin 8 + S-Adenosyl-L-homocysteine (R07775, EC 2.1.1.289). Catalysed by precorrin-6B C5,15-methyltransferase / cobalt-precorrin-6B C5,C15-methyltransferase: A6B35_22300.
12) Cobalt-precorrin 8 <=> Cobyrinate (R05814, EC 5.4.99.60). Catalysed by precorrin-8X/cobalt-precorrin-8 methylmutase: cobH.
13) Cobyrinate => Cob(II)yrinate a,c diamide. Cobyrinate + 2 L-Glutamine + 2 ATP + 2 H2O <=> Cob(II)yrinate a,c diamide + 2 L-Glutamate + 2 ADP + 2 Orthophosphate (R05815, EC 6.3.5.11). Catalysed by cobyrinic acid a,c-diamide synthase: A6B35_22320.

[Reaction sequence 14 (genes listed for only part of it)]
1) L-Glutamate => L-Glutamyl-tRNA(Glu). tRNA(Glu) + L-Glutamate + ATP <=> L-Glutamyl-tRNA(Glu) + Diphosphate + AMP (R05578, EC 6.1.1.17). Catalysed by glutamyl-tRNA synthetase: A6B35_18085, A6B35_18840.
2) L-Glutamyl-tRNA(Glu) => (S)-4-Amino-5-oxopentanoate. Reaction R04109. No gene is listed for this step.
3) (S)-4-Amino-5-oxopentanoate => 5-Aminolevulinate. 5-Aminolevulinate <=> (S)-4-Amino-5-oxopentanoate (R02272, EC 5.4.3.8). Catalysed by glutamate-1-semialdehyde 2,1-aminomutase: A6B35_05775, A6B35_09805, A6B35_32450.
4) 5-Aminolevulinate => Porphobilinogen. 2 5-Aminolevulinate <=> Porphobilinogen + 2 H2O (R00036, EC 4.2.1.24). Catalysed by porphobilinogen synthase: A6B35_17105.
5) Porphobilinogen => Hydroxymethylbilane. 4 Porphobilinogen + H2O <=> Hydroxymethylbilane + 4 Ammonia (R00084, EC 2.5.1.61). Catalysed by hydroxymethylbilane synthase: A6B35_03015, A6B35_32890.
6) Hydroxymethylbilane => Uroporphyrinogen III. Hydroxymethylbilane <=> Uroporphyrinogen III + H2O (R03165, EC 4.2.1.75). Catalysed by uroporphyrinogen-III synthase: A6B35_03010.
7) Uroporphyrinogen III => Coproporphyrinogen III. Uroporphyrinogen III <=> Coproporphyrinogen III + 4 CO2 (R03197, EC 4.1.1.37). Catalysed by uroporphyrinogen decarboxylase: A6B35_03845.
8) Coproporphyrinogen III => Protoporphyrinogen IX. Coproporphyrinogen III + Oxygen <=> Protoporphyrinogen IX + 2 CO2 + 2 H2O (R03220, EC 1.3.3.3). Catalysed by coproporphyrinogen III oxidase: A6B35_26555. Alternatively: Coproporphyrinogen III + 2 S-Adenosyl-L-methionine <=> Protoporphyrinogen IX + 2 CO2 + 2 L-Methionine + 2 5'-Deoxyadenosine (R06895, EC 1.3.98.3). Catalysed by oxygen-independent coproporphyrinogen III oxidase: A6B35_24655, A6B35_30345, A6B35_30675.
9) Protoporphyrinogen IX => Protoporphyrin. Protoporphyrinogen IX + 3 Acceptor <=> Protoporphyrin + 3 Reduced acceptor (R12605, EC 1.3.99.-). Catalysed by protoporphyrinogen IX oxidase: A6B35_03840.
10) Protoporphyrin => Heme. Protoporphyrin + Fe2+ <=> Heme + 2 H+ (R00310, EC 4.98.1.1). Catalysed by protoporphyrin/coproporphyrin ferrochelatase: hemH (A6B35_27895).

[Reaction sequence 15]
1) Cob(II)yrinate a,c diamide => Adenosyl cobyrinate a,c diamide. 2 ATP + 2 Cob(II)yrinate a,c diamide + [Reduced NADPH---hemoprotein reductase] <=> 2 Triphosphate + 2 Adenosyl cobyrinate a,c diamide + [Oxidized NADPH---hemoprotein reductase] (R12184, EC 2.5.1.17). Catalysed by cob(I)alamin adenosyltransferase: A6B35_00460; cob(I)alamin adenosyltransferase: A6B35_22040.
2) Adenosyl cobyrinate a,c diamide => Adenosyl cobyrinate hexaamide. Adenosyl cobyrinate a,c diamide + 4 L-Glutamine + 4 ATP + 4 H2O <=> Adenosyl cobyrinate hexaamide + 4 L-Glutamate + 4 Orthophosphate + 4 ADP (R05225, EC 6.3.5.10). Catalysed by adenosylcobyric acid synthase: A6B35_21630.
3) Adenosyl cobyrinate hexaamide => Adenosyl cobinamide. ATP + Adenosyl cobyrinate hexaamide + (R)-1-Aminopropan-2-ol <=> ADP + Orthophosphate + Adenosyl cobinamide (R07302, EC 6.3.1.10). Catalysed by cobalamin biosynthesis protein CobC: A6B35_22030; adenosylcobinamide-phosphate synthase: A6B35_22035.
4) Adenosyl cobinamide => Adenosyl cobinamide phosphate. Adenosyl cobinamide + ATP <=> Adenosyl cobinamide phosphate + ADP (R05221, EC 2.7.1.156). Catalysed by adenosylcobinamide kinase / adenosylcobinamide-phosphate guanylyltransferase: A6B35_22045. Alternatively: Adenosyl cobinamide + GTP <=> Adenosyl cobinamide phosphate + GDP (R06558, EC 2.7.1.156). Catalysed by adenosylcobinamide kinase / adenosylcobinamide-phosphate guanylyltransferase: A6B35_22045.
Alternative to steps 3-4: Adenosyl cobyrinate hexaamide => Adenosyl cobinamide phosphate. Adenosyl cobyrinate hexaamide + D-1-Aminopropan-2-ol O-phosphate + ATP <=> Adenosyl cobinamide phosphate + ADP + Orthophosphate (R06529, EC 6.3.1.10). Catalysed by cobalamin biosynthesis protein CobC: A6B35_22030; adenosylcobinamide-phosphate synthase: A6B35_22035.
5) Adenosyl cobinamide phosphate => Adenosine-GDP-cobinamide. Adenosyl cobinamide phosphate + GTP <=> Adenosine-GDP-cobinamide + Diphosphate (R05222, EC 2.7.7.62). Catalysed by adenosylcobinamide kinase / adenosylcobinamide-phosphate guanylyltransferase: A6B35_22045.
6) New starting compound: Dimethylbenzimidazole => N1-(5-Phospho-alpha-D-ribosyl)-5,6-dimethylbenzimidazole. Nicotinate D-ribonucleotide + Dimethylbenzimidazole <=> Nicotinate + N1-(5-Phospho-alpha-D-ribosyl)-5,6-dimethylbenzimidazole + H+ (R04148, EC 2.4.2.21). Catalysed by nicotinate-nucleotide--dimethylbenzimidazole phosphoribosyltransferase: A6B35_18940, A6B35_22330.

This pathway is Biosynthesis of cofactors - Mesorhizobium amorphae.
KEGG pathway mamo01240
Class: Pathway map
